28091.9 (emmamglass/PATHGENN): Selenocompound metabolism
Organism: Neisseria weaveri
7 reactions and 15 genes.
The model file names no subsystems; reactions are grouped by the subsystem or pathway that their identifiers have in BiGG, VMH, KEGG or MetaCyc, so a group may be only a fragment of its pathway.
The model names genes by KEGG entries, such as mee:DA075_27050. These are probably homologs, not this organism's own genes.

1. ATP:selenate adenylyltransferase (rxn23129_c), EC 2.7.7.4
   Selenate + ATP <-> Adenylylselenate + PPi  (cytosol)
   Genes: mee:DA075_27050 or pmob:HG718_01310 or rpe:RPE_1761 or chel:AL346_24295 or beba:BWI17_13300 or ahu:A6A40_03165 or sno:Snov_3279

2. Hydrogen selenide:NADP+ oxidoreductase (rxn32752_c), EC 1.8.1.-, 1.8.1.9
   Selenite + 3 NADPH + 4 H+ <-> Selenide + 3 H2O + 3 NADP  (cytosol)
   Genes: hdl:HALDL1_09755 or sali:L593_11230 or psim:KR76_26690

3. Selenide,Water Dikinase (rxn27531_c), EC 2.7.9.3
   H2O + ATP + Selenide <-> Selenophosphate + Phosphate + AMP + H+  (cytosol)
   Genes: bmed:GYM46_14115

4. methaneselenol:NADP+ oxidoreductase (rxn16213_c), EC 1.8.1.9
   Methylselenic acid + 2 NADPH + 3 H+ <-> Methaneselenol + 2 H2O + 2 NADP  (cytosol)
   Genes: hdl:HALDL1_09755 or sali:L593_11230 or psim:KR76_26690

5. Selenomethionine methanethiol-lyase (deaminating) (rxn03263_c), EC 4.4.1.1, 4.4.1.11
   Selenomethionine + H2O <-> Methaneselenol + NH3 + 2-Oxobutyrate  (cytosol)
   Genes: cbi:CLJ_B0032

6. Selenocystathionine L-homocysteine-lyase (deaminating) (rxn03379_c), EC 4.4.1.8
   Selenocystathionine + H2O <-> NH3 + Pyruvate + Selenohomocysteine  (cytosol)
   Genes: nwe:SAMEA3174300_0103

7. 5-methyltetrahydropteroyltri-L-glutamate:L-selenohomocysteine Se-methyltransferase (rxn16206_c), EC 2.1.1.13, 2.1.1.14
   5-Methyltetrahydropteroyltri-L-glutamate + Selenohomocysteine <-> Tetrahydropteroyltri-L-glutamate + Selenomethionine  (cytosol)
   Genes: daa:AKL17_2636 or nci:NCTC10296_00375

Genes: mee:DA075_27050, pmob:HG718_01310, rpe:RPE_1761, chel:AL346_24295, beba:BWI17_13300, ahu:A6A40_03165, sno:Snov_3279, daa:AKL17_2636, nci:NCTC10296_00375, hdl:HALDL1_09755, sali:L593_11230, psim:KR76_26690, bmed:GYM46_14115, nwe:SAMEA3174300_0103, cbi:CLJ_B0032